EMBL GEMs Streptococcus gordonii str Challis substr CH1: Arginine and proline metabolism
Organism: Streptococcus gordonii str Challis substr CH1
13 reactions and 12 genes.
The model file names no subsystems; reactions are grouped by the subsystem or pathway that their identifiers have in BiGG, VMH, KEGG or MetaCyc, so a group may be only a fragment of its pathway.

reaction | equation | compartment | EC | gene rule | PMID
Acetylornithine transaminase | N2-Acetyl-L-ornithine + 2-Oxoglutarate ⇌ N-Acetyl-L-glutamate 5-semialdehyde + L-Glutamate | cytosol | 2.6.1.11 | WP_012130631.1 | -
N-acetyl-g-glutamyl-phosphate reductase | N-Acetyl-L-glutamate 5-semialdehyde + NADP+ + Phosphate ⇌ N-Acetyl-L-glutamyl 5-phosphate + H+ + NADPH | cytosol | 1.2.1.38 | WP_012130634.1 | -
N-acetylornithine deacetylase | N-Acetyl-L-glutamate 5-semialdehyde + H2O → Acetate + L-Glutamate 5-semialdehyde | cytosol | - | - | -
L-glutamate 5-semialdehyde dehydratase (spontaneous) | L-Glutamate 5-semialdehyde → 1-Pyrroline-5-carboxylate + H+ + H2O | cytosol | - | none (spontaneous) | -
Pyrroline-5-carboxylate reductase | 1-Pyrroline-5-carboxylate + 2 H+ + NADPH → NADP+ + L-Proline | cytosol | 1.5.1.2 | WP_012000510.1 | -
N-acetylglutamate synthase | Acetyl-CoA + L-Glutamate → N-Acetyl-L-glutamate + CoA + H+ | cytosol | 2.3.1.1 | WP_012130633.1 | -
Acetylglutamate kinase | N-Acetyl-L-glutamate + ATP → N-Acetyl-L-glutamyl 5-phosphate + ADP | cytosol | 2.7.2.8 | WP_012130632.1 | -
Glutamate 5-kinase | ATP + L-Glutamate → ADP + L-Glutamate 5-phosphate | cytosol | 2.7.2.11 | WP_012000508.1 | -
Glutamate-5-semialdehyde dehydrogenase | L-Glutamate 5-phosphate + H+ + NADPH → L-Glutamate 5-semialdehyde + NADP+ + Phosphate | cytosol | 1.2.1.41 | WP_012000509.1 | -
Carbamoyl-phosphate synthase (glutamine-hydrolysing) | 2 ATP + L-Glutamine + H2O + Bicarbonate → 2 ADP + Carbamoyl phosphate + L-Glutamate + 2 H+ + Phosphate | cytosol | 6.3.5.5 | WP_012000514.1 and WP_012000515.1 | -
Ornithine carbamoyltransferase | Carbamoyl phosphate + Ornithine ⇌ L-Citrulline + H+ + Phosphate | cytosol | 2.1.3.3 | argF | -
Argininosuccinate synthase | L-Aspartate + ATP + L-Citrulline → AMP + N(omega)-(L-Arginino)succinate + H+ + Diphosphate | cytosol | 6.3.4.5 | WP_011999716.1 | -
Argininosuccinate lyase | N(omega)-(L-Arginino)succinate ⇌ L-Arginine + Fumarate | cytosol | 4.3.2.1 | WP_011999717.1 | -

Genes: WP_012130632.1, WP_012130633.1, WP_012130631.1, WP_012130634.1, WP_011999717.1, WP_011999716.1, WP_012000514.1, WP_012000515.1, WP_012000509.1, WP_012000508.1, argF, WP_012000510.1